A KEGG organism pathway
Organism: Streptomyces cyanogenus (Prokaryotes > Bacteria > Actinomycetota > Streptomyces) (part 2 of 9)
Projected from a reference pathway through KEGG orthologs, so not all of it need apply to this organism.

Reaction sequence 9:
6. New starting compound: Dimethylbenzimidazole <=> N1-(5-Phospho-alpha-D-ribosyl)-5,6-dimethylbenzimidazole. Nicotinate D-ribonucleotide + Dimethylbenzimidazole <=> Nicotinate + N1-(5-Phospho-alpha-D-ribosyl)-5,6-dimethylbenzimidazole + H+ (R04148, EC 2.4.2.21). Catalysed by nicotinate-nucleotide--dimethylbenzimidazole phosphoribosyltransferase: cobT (S1361_08550), cobU2 (S1361_11935).
7. N1-(5-Phospho-alpha-D-ribosyl)-5,6-dimethylbenzimidazole <=> alpha-Ribazole. N1-(5-Phospho-alpha-D-ribosyl)-5,6-dimethylbenzimidazole + H2O <=> alpha-Ribazole + Orthophosphate (R04594, EC 3.1.3.73). Catalysed by ribonuclease H / adenosylcobalamin/alpha-ribazole phosphatase: pspA3 (S1361_12705).
8. Adenosine-GDP-cobinamide + alpha-Ribazole <=> Cobamide coenzyme. Cobamide coenzyme + GMP <=> Adenosine-GDP-cobinamide + alpha-Ribazole (R05223, EC 2.7.8.26). Catalysed by adenosylcobinamide-GDP ribazoletransferase: cobS (S1361_11955).

Reaction sequence 10:
1. Oxaloacetate <=> Phosphoenolpyruvate. GTP + Oxaloacetate <=> GDP + Phosphoenolpyruvate + CO2 (R00431, EC 4.1.1.32). Catalysed by phosphoenolpyruvate carboxykinase (GTP): pckG (S1361_24790). Alternatively: ITP + Oxaloacetate <=> IDP + Phosphoenolpyruvate + CO2 (R00726, EC 4.1.1.32). Catalysed by phosphoenolpyruvate carboxykinase (GTP): pckG.
2. Phosphoenolpyruvate <=> 2-Phospho-D-glycerate. Reaction R00658 (eno), as in step 9 of reaction sequence 6.
3. 2-Phospho-D-glycerate <=> 3-Phospho-D-glycerate. Reaction R01518 (gpmA3), as in step 8 of reaction sequence 6.
4. 3-Phospho-D-glycerate <=> 3-Phospho-D-glyceroyl phosphate. Reaction R01512 (pgk), as in step 7 of reaction sequence 6.
5. 3-Phospho-D-glyceroyl phosphate <=> D-Glyceraldehyde 3-phosphate. Reaction R01061 (gap1, gap2, gap3, gap4), as in step 6 of reaction sequence 6.
6. D-Glyceraldehyde 3-phosphate <=> Glycerone phosphate. Reaction R01015 (tpiA), as in step 5 of reaction sequence 6.
7. Glycerone phosphate + D-Glyceraldehyde 3-phosphate <=> D-Fructose 1,6-bisphosphate. Reaction R01068 (kbaY, fba), as in step 4 of reaction sequence 6.
8. D-Fructose 1,6-bisphosphate <=> D-Fructose 6-phosphate. D-Fructose 1,6-bisphosphate + H2O <=> D-Fructose 6-phosphate + Orthophosphate (R00762, EC 3.1.3.11). Catalysed by fructose-1,6-bisphosphatase II: glpX (S1361_25100).

Reaction sequence 11:
1. D-Glyceraldehyde 3-phosphate + Pyruvate <=> 1-Deoxy-D-xylulose 5-phosphate. Pyruvate + D-Glyceraldehyde 3-phosphate <=> 1-Deoxy-D-xylulose 5-phosphate + CO2 (R05636, EC 2.2.1.7). Catalysed by 1-deoxy-D-xylulose-5-phosphate synthase: dxs1 (S1361_30125), dxs2 (S1361_33315).
2. 1-Deoxy-D-xylulose 5-phosphate <=> 2-C-Methyl-D-erythritol 4-phosphate. 2-C-Methyl-D-erythritol 4-phosphate + NADP+ <=> 1-Deoxy-D-xylulose 5-phosphate + NADPH + H+ (R05688, EC 1.1.1.267). Catalysed by 1-deoxy-D-xylulose-5-phosphate reductoisomerase: dxr (S1361_28230).
3. 2-C-Methyl-D-erythritol 4-phosphate <=> 4-(Cytidine 5'-diphospho)-2-C-methyl-D-erythritol. 2-C-Methyl-D-erythritol 4-phosphate + CTP <=> 4-(Cytidine 5'-diphospho)-2-C-methyl-D-erythritol + Diphosphate (R05633, EC 2.7.7.60). Catalysed by 2-C-methyl-D-erythritol 4-phosphate cytidylyltransferase: ispD2 (S1361_18400).
4. 4-(Cytidine 5'-diphospho)-2-C-methyl-D-erythritol <=> 2-Phospho-4-(cytidine 5'-diphospho)-2-C-methyl-D-erythritol. 4-(Cytidine 5'-diphospho)-2-C-methyl-D-erythritol + ATP <=> 2-Phospho-4-(cytidine 5'-diphospho)-2-C-methyl-D-erythritol + ADP (R05634, EC 2.7.1.148). Catalysed by 4-diphosphocytidyl-2-C-methyl-D-erythritol kinase: ispE (S1361_16920).
5. 2-Phospho-4-(cytidine 5'-diphospho)-2-C-methyl-D-erythritol <=> 2-C-Methyl-D-erythritol 2,4-cyclodiphosphate. 2-Phospho-4-(cytidine 5'-diphospho)-2-C-methyl-D-erythritol <=> 2-C-Methyl-D-erythritol 2,4-cyclodiphosphate + CMP (R05637, EC 4.6.1.12). Catalysed by 2-C-methyl-D-erythritol 2,4-cyclodiphosphate synthase: ispF (S1361_18395).
6. 2-C-Methyl-D-erythritol 2,4-cyclodiphosphate <=> 1-Hydroxy-2-methyl-2-butenyl 4-diphosphate. 2-C-Methyl-D-erythritol 2,4-cyclodiphosphate + 2 Reduced ferredoxin <=> 1-Hydroxy-2-methyl-2-butenyl 4-diphosphate + H2O + 2 Oxidized ferredoxin (R08689, EC 1.17.7.1). Catalysed by (E)-4-hydroxy-3-methylbut-2-enyl-diphosphate synthase: ispG1 (S1361_28240), ispG2 (S1361_33310). Alternatively: 1-Hydroxy-2-methyl-2-butenyl 4-diphosphate + H2O + Oxidized flavodoxin <=> 2-C-Methyl-D-erythritol 2,4-cyclodiphosphate + Reduced flavodoxin (R10859, EC 1.17.7.3). Catalysed by (E)-4-hydroxy-3-methylbut-2-enyl-diphosphate synthase: ispG1, ispG2.
7. 1-Hydroxy-2-methyl-2-butenyl 4-diphosphate <=> Isopentenyl diphosphate. 1-Hydroxy-2-methyl-2-butenyl 4-diphosphate + 2 Reduced ferredoxin + 2 H+ <=> Isopentenyl diphosphate + 2 Oxidized ferredoxin + H2O (R05884, EC 1.17.7.4). Catalysed by 4-hydroxy-3-methylbut-2-en-1-yl diphosphate reductase: ispH (S1361_25125).
8. Isopentenyl diphosphate <=> Dimethylallyl diphosphate (R01123, EC 5.3.3.2). Catalysed by isopentenyl-diphosphate Delta-isomerase: idi (S1361_33220).

Reaction sequence 12:
1. L-Glutamyl-tRNA(Glu) <=> (S)-4-Amino-5-oxopentanoate. L-Glutamyl-tRNA(Glu) + NADPH + H+ <=> (S)-4-Amino-5-oxopentanoate + tRNA(Glu) + NADP+ (R04109, EC 1.2.1.70). Catalysed by glutamyl-tRNA reductase: hemA (S1361_22405).
2. (S)-4-Amino-5-oxopentanoate <=> 5-Aminolevulinate. 5-Aminolevulinate <=> (S)-4-Amino-5-oxopentanoate (R02272, EC 5.4.3.8). Catalysed by glutamate-1-semialdehyde 2,1-aminomutase: hemL1 (S1361_02750), kat (S1361_04725), hemL2 (S1361_22710).
3. 5-Aminolevulinate <=> Porphobilinogen. 2 5-Aminolevulinate <=> Porphobilinogen + 2 H2O (R00036, EC 4.2.1.24). Catalysed by porphobilinogen synthase: hemB (S1361_22480).
4. Porphobilinogen <=> Hydroxymethylbilane. 4 Porphobilinogen + H2O <=> Hydroxymethylbilane + 4 Ammonia (R00084, EC 2.5.1.61). Catalysed by hydroxymethylbilane synthase: hemC1 (S1361_02900), hemC2 (S1361_22410).
5. Hydroxymethylbilane <=> Uroporphyrinogen III. Hydroxymethylbilane <=> Uroporphyrinogen III + H2O (R03165, EC 4.2.1.75). Catalysed by uroporphyrinogen-III synthase: S1361_15965.
6. Uroporphyrinogen III <=> Coproporphyrinogen III. Uroporphyrinogen III <=> Coproporphyrinogen III + 4 CO2 (R03197, EC 4.1.1.37). Catalysed by uroporphyrinogen decarboxylase: hemE (S1361_30175).
7. Coproporphyrinogen III <=> Coproporphyrin III. Coproporphyrinogen III + 3 Oxygen <=> Coproporphyrin III + 3 Hydrogen peroxide (R04178, EC 1.3.3.15). Catalysed by protoporphyrinogen/coproporphyrinogen III oxidase: hemY (S1361_30200).
8. Coproporphyrin III <=> Fe-coproporphyrin III. Fe-coproporphyrin III + 2 H+ <=> Coproporphyrin III + Fe2+ (R11329, EC 4.99.1.9). Catalysed by protoporphyrin/coproporphyrin ferrochelatase: hemH (S1361_29050).
9. Fe-coproporphyrin III <=> Heme. Fe-coproporphyrin III + 2 Hydrogen peroxide <=> Heme + 2 CO2 + 4 H2O (R11522, EC 1.3.98.5). Catalysed by hydrogen peroxide-dependent heme synthase: S1361_30205.

Reaction sequence 13:
1. ADP <=> dADP. dADP + Thioredoxin disulfide + H2O <=> Thioredoxin + ADP (R02017, EC 1.17.4.1). Catalysed by ribonucleoside-diphosphate reductase alpha chain: nrdZ (S1361_25925), nrdJ (S1361_28795); ribonucleoside-diphosphate reductase beta chain: nrdB (S1361_25920).
2. dADP <=> dATP. ATP + dADP <=> ADP + dATP (R01137, EC 2.7.4.6). Catalysed by nucleoside-diphosphate kinase: ndkA (S1361_14315).
3. New starting compound: GDP <=> dGDP. dGDP + Thioredoxin disulfide + H2O <=> GDP + Thioredoxin (R02019, EC 1.17.4.1). Catalysed by ribonucleoside-diphosphate reductase alpha chain: nrdZ, nrdJ; ribonucleoside-diphosphate reductase beta chain: nrdB.
4. dGDP <=> dGTP. ATP + dGDP <=> ADP + dGTP (R01857, EC 2.7.4.6). Catalysed by nucleoside-diphosphate kinase: ndkA.
5. New starting compound: CDP <=> dCDP. dCDP + Thioredoxin disulfide + H2O <=> Thioredoxin + CDP (R02024, EC 1.17.4.1). Catalysed by ribonucleoside-diphosphate reductase alpha chain: nrdZ, nrdJ; ribonucleoside-diphosphate reductase beta chain: nrdB.
6. dCDP <=> dCTP. ATP + dCDP <=> ADP + dCTP (R02326, EC 2.7.4.6). Catalysed by nucleoside-diphosphate kinase: ndkA.
7. New starting compound: UDP <=> dUDP. dUDP + Thioredoxin disulfide + H2O <=> Thioredoxin + UDP (R02018, EC 1.17.4.1). Catalysed by ribonucleoside-diphosphate reductase alpha chain: nrdZ, nrdJ; ribonucleoside-diphosphate reductase beta chain: nrdB.
8. dUDP <=> dUTP. ATP + dUDP <=> ADP + dUTP (R02331, EC 2.7.4.6). Catalysed by nucleoside-diphosphate kinase: ndkA.

Reaction sequence 14:
1. L-Glutamyl-tRNA(Glu) <=> (S)-4-Amino-5-oxopentanoate. Reaction R04109 (hemA), as in step 1 of reaction sequence 12.
2. (S)-4-Amino-5-oxopentanoate <=> 5-Aminolevulinate. Reaction R02272 (hemL1, kat, hemL2), as in step 2 of reaction sequence 12.
3. 5-Aminolevulinate <=> Porphobilinogen. Reaction R00036 (hemB), as in step 3 of reaction sequence 12.
4. Porphobilinogen <=> Hydroxymethylbilane. Reaction R00084 (hemC1, hemC2), as in step 4 of reaction sequence 12.
5. Hydroxymethylbilane <=> Uroporphyrinogen III. Reaction R03165 (S1361_15965), as in step 5 of reaction sequence 12.
6. Uroporphyrinogen III <=> Precorrin 2. 2 S-Adenosyl-L-methionine + Uroporphyrinogen III <=> 2 S-Adenosyl-L-homocysteine + Precorrin 2 (R03194, EC 2.1.1.107). Catalysed by uroporphyrin-III C-methyltransferase / precorrin-2 dehydrogenase / sirohydrochlorin ferrochelatase: cysG (S1361_08545).
7. Precorrin 2 <=> Sirohydrochlorin. Precorrin 2 + NAD+ <=> Sirohydrochlorin + NADH + H+ (R03947, EC 1.3.1.76). Catalysed by uroporphyrin-III C-methyltransferase / precorrin-2 dehydrogenase / sirohydrochlorin ferrochelatase: cysG.
8. Sirohydrochlorin <=> Siroheme. Siroheme + 2 H+ <=> Fe2+ + Sirohydrochlorin (R02864, EC 4.99.1.4). Catalysed by uroporphyrin-III C-methyltransferase / precorrin-2 dehydrogenase / sirohydrochlorin ferrochelatase: cysG.

Reaction sequence 15:
1. D-Fructose 6-phosphate <=> D-Glucosamine 6-phosphate. L-Glutamine + D-Fructose 6-phosphate <=> L-Glutamate + D-Glucosamine 6-phosphate (R00768, EC 2.6.1.16). Catalysed by glutamine---fructose-6-phosphate transaminase (isomerizing): glmS2 (S1361_15265), glmS3 (S1361_23635).
2. D-Glucosamine 6-phosphate <=> alpha-D-Glucosamine 1-phosphate. alpha-D-Glucosamine 1-phosphate <=> D-Glucosamine 6-phosphate (R02060, EC 5.4.2.10). Catalysed by phosphoglucosamine mutase: glmM (S1361_23620).
3. alpha-D-Glucosamine 1-phosphate <=> N-Acetyl-alpha-D-glucosamine 1-phosphate. Acetyl-CoA + alpha-D-Glucosamine 1-phosphate <=> CoA + N-Acetyl-alpha-D-glucosamine 1-phosphate (R05332, EC 2.3.1.157). Catalysed by bifunctional UDP-N-acetylglucosamine pyrophosphorylase / glucosamine-1-phosphate N-acetyltransferase: glmU (S1361_16800).
4. N-Acetyl-alpha-D-glucosamine 1-phosphate <=> UDP-N-acetyl-alpha-D-glucosamine. UTP + N-Acetyl-alpha-D-glucosamine 1-phosphate <=> Diphosphate + UDP-N-acetyl-alpha-D-glucosamine (R00416, EC 2.7.7.23). Catalysed by bifunctional UDP-N-acetylglucosamine pyrophosphorylase / glucosamine-1-phosphate N-acetyltransferase: glmU.
5. UDP-N-acetyl-alpha-D-glucosamine <=> UDP-N-acetyl-3-(1-carboxyvinyl)-D-glucosamine. Phosphoenolpyruvate + UDP-N-acetyl-alpha-D-glucosamine <=> UDP-N-acetyl-3-(1-carboxyvinyl)-D-glucosamine + Orthophosphate (R00660, EC 2.5.1.7). Catalysed by UDP-N-acetylglucosamine 1-carboxyvinyltransferase: murAA1 (S1361_15930), murAA2 (S1361_30025).
6. UDP-N-acetyl-3-(1-carboxyvinyl)-D-glucosamine <=> UDP-N-acetylmuramate. UDP-N-acetylmuramate + NAD+ <=> UDP-N-acetyl-3-(1-carboxyvinyl)-D-glucosamine + NADH + H+ (R03191, EC 1.3.1.98). Catalysed by UDP-N-acetylmuramate dehydrogenase: murB (S1361_23265). Alternatively: UDP-N-acetylmuramate + NADP+ <=> UDP-N-acetyl-3-(1-carboxyvinyl)-D-glucosamine + NADPH + H+ (R03192, EC 1.3.1.98). Catalysed by UDP-N-acetylmuramate dehydrogenase: murB.

Reaction sequence 16:
1. L-Aspartate <=> 4-Phospho-L-aspartate. Reaction R00480 (ask), as in step 1 of reaction sequence 8.
2. 4-Phospho-L-aspartate <=> L-Aspartate 4-semialdehyde. Reaction R02291 (asd1, asd2), as in step 2 of reaction sequence 8.
3. L-Aspartate 4-semialdehyde <=> L-Homoserine. L-Homoserine + NAD+ <=> L-Aspartate 4-semialdehyde + NADH + H+ (R01773, EC 1.1.1.3). Catalysed by homoserine dehydrogenase: hom (S1361_26420). Alternatively: L-Homoserine + NADP+ <=> L-Aspartate 4-semialdehyde + NADPH + H+ (R01775, EC 1.1.1.3). Catalysed by homoserine dehydrogenase: hom.
4. L-Homoserine <=> O-Phospho-L-homoserine. ATP + L-Homoserine <=> ADP + O-Phospho-L-homoserine (R01771, EC 2.7.1.39). Catalysed by homoserine kinase: thrB (S1361_26430).
5. O-Phospho-L-homoserine <=> L-Threonine. O-Phospho-L-homoserine + H2O <=> L-Threonine + Orthophosphate (R01466, EC 4.2.3.1). Catalysed by threonine synthase: thrC1 (S1361_18235), thrC2 (S1361_26425).

Reaction sequence 17 (genes listed for only part of it):
1. Geranylgeranyl diphosphate <=> Prephytoene diphosphate. 2 Geranylgeranyl diphosphate <=> Diphosphate + Prephytoene diphosphate (R02065, EC 2.5.1.32). Catalysed by 15-cis-phytoene synthase: crtB1 (S1361_29495), crtB3 (S1361_33275).
2. Prephytoene diphosphate <=> 15-cis-Phytoene. Prephytoene diphosphate <=> Diphosphate + 15-cis-Phytoene (R04218, EC 2.5.1.32). Catalysed by 15-cis-phytoene synthase: crtB1, crtB3.
3. 15-cis-Phytoene <=> 15,9'-dicis-Phytofluene. Reaction R09653. No gene is listed for this step.
4. 15,9'-dicis-Phytofluene <=> 9,15,9'-tricis-zeta-Carotene. Reaction R09654. No gene is listed for this step.
5. 9,15,9'-tricis-zeta-Carotene <=> 9,9'-dicis-zeta-Carotene. Reaction R09655. No gene is listed for this step.
6. 9,9'-dicis-zeta-Carotene <=> 7,9,9'-tricis-Neurosporene. Reaction R09656. No gene is listed for this step.
7. 7,9,9'-tricis-Neurosporene <=> 7,9,7',9'-tetracis-Lycopene. Reaction R09658. No gene is listed for this step.
8. 7,9,7',9'-tetracis-Lycopene <=> Lycopene. Reaction R07512. No gene is listed for this step.
9. From the product of step 2: 15-cis-Phytoene <=> all-trans-Phytofluene. 15-cis-Phytoene + Acceptor <=> all-trans-Phytofluene + Reduced acceptor (R09692, EC 1.3.99.28, 1.3.99.29, 1.3.99.31). Catalysed by phytoene desaturase: carA2 (S1361_29485).
10. all-trans-Phytofluene <=> all-trans-zeta-Carotene. all-trans-Phytofluene + Acceptor <=> all-trans-zeta-Carotene + Reduced acceptor (R04787, EC 1.3.99.28, 1.3.99.29, 1.3.99.31). Catalysed by phytoene desaturase: carA2.
11. all-trans-zeta-Carotene <=> all-trans-Neurosporene. all-trans-zeta-Carotene + Reduced acceptor + Oxygen <=> all-trans-Neurosporene + 2 H2O + Acceptor (R04798, EC 1.3.99.26, 1.3.99.28, 1.3.99.31). Catalysed by phytoene desaturase: carA2.
12. all-trans-Neurosporene <=> Lycopene. all-trans-Neurosporene + Reduced acceptor + Oxygen <=> Lycopene + Acceptor + 2 H2O (R04800, EC 1.3.99.26, 1.3.99.31). Catalysed by phytoene desaturase: carA2.

Reaction sequence 18:
1. Xanthine <=> Urate. Xanthine + NAD+ + H2O <=> Urate + NADH + H+ (R02103, EC 1.17.1.4). Catalysed by xanthine dehydrogenase YagR molybdenum-binding subunit: xdhA1 (S1361_02045), xdhA2 (S1361_33910); xanthine dehydrogenase YagS FAD-binding subunit: hcrB1 (S1361_02050), hcrB2 (S1361_33905); xanthine dehydrogenase YagT iron-sulfur-binding subunit: cutS (S1361_02055), kdhB (S1361_33900).
2. Urate <=> 5-Hydroxyisourate. Urate + Oxygen + H2O <=> 5-Hydroxyisourate + Hydrogen peroxide (R02106, EC 1.7.3.3). Catalysed by urate oxidase: uox (S1361_31105).
3. 5-Hydroxyisourate <=> 5-Hydroxy-2-oxo-4-ureido-2,5-dihydro-1H-imidazole-5-carboxylate. 5-Hydroxyisourate + H2O <=> 5-Hydroxy-2-oxo-4-ureido-2,5-dihydro-1H-imidazole-5-carboxylate (R06601, EC 3.5.2.17). Catalysed by 5-hydroxyisourate hydrolase: hiuH (S1361_31100).
4. 5-Hydroxy-2-oxo-4-ureido-2,5-dihydro-1H-imidazole-5-carboxylate <=> (S)-Allantoin. 5-Hydroxy-2-oxo-4-ureido-2,5-dihydro-1H-imidazole-5-carboxylate <=> (S)-Allantoin + CO2 (R06604, EC 4.1.1.97). Catalysed by 2-oxo-4-hydroxy-4-carboxy-5-ureidoimidazoline decarboxylase: S1361_24250, pucL (S1361_31095).
5. (S)-Allantoin <=> Allantoate. (S)-Allantoin + H2O <=> Allantoate (R02425, EC 3.5.2.5). Catalysed by allantoinase: allB (S1361_31225).
6. Allantoate <=> Urea. Allantoate + H2O <=> (S)-Ureidoglycolate + Urea (R02422, EC 3.5.3.4). Catalysed by allantoicase: alc (S1361_31230).

Reaction sequence 19:
1. UDP <=> dUDP. Reaction R02018 (nrdZ, nrdJ, nrdB), as in step 7 of reaction sequence 13.
2. dUDP <=> dUTP. Reaction R02331 (ndkA), as in step 8 of reaction sequence 13.
3. dUTP <=> dUMP. dUTP + H2O <=> dUMP + Diphosphate (R02100, EC 3.6.1.23). Catalysed by dUTP diphosphatase: dut (S1361_29095).
4. dUMP <=> dTMP. 5,10-Methylenetetrahydrofolate + dUMP + NADPH + H+ <=> Tetrahydrofolate + dTMP + NADP+ (R06613, EC 2.1.1.148). Catalysed by thymidylate synthase (FAD): thyX (S1361_28425).
5. dTMP <=> dTDP. ATP + dTMP <=> ADP + dTDP (R02094, EC 2.7.4.9). Catalysed by dTMP kinase: tmk (S1361_21785).
6. dTDP <=> dTTP. ATP + dTDP <=> ADP + dTTP (R02093, EC 2.7.4.6). Catalysed by nucleoside-diphosphate kinase: ndkA.

Reaction sequence 20 (genes listed for only part of it):
1. AMP <=> IMP. Reaction R00181. No gene is listed for this step.
2. IMP <=> Inosine. IMP + H2O <=> Inosine + Orthophosphate (R01126, EC 3.1.3.5). Catalysed by 5'-nucleotidase: yhcR (S1361_18780); 5'-nucleotidase: nagD (S1361_15500).
3. From the substrate of step 1: AMP <=> Adenosine. AMP + H2O <=> Adenosine + Orthophosphate (R00183, EC 3.1.3.5). Catalysed by 5'-nucleotidase: yhcR; 5'-nucleotidase: nagD.
4. Adenosine <=> Inosine. Adenosine + H2O <=> Inosine + Ammonia (R01560, EC 3.5.4.4). Catalysed by adenosine deaminase: S1361_02460, S1361_03335, S1361_23280, S1361_24480; purine-nucleoside/S-methyl-5'-thioadenosine phosphorylase / adenosine deaminase: yfiH (S1361_11460).
5. Inosine <=> Hypoxanthine. Inosine + Orthophosphate <=> Hypoxanthine + alpha-D-Ribose 1-phosphate (R01863, EC 2.4.2.1). Catalysed by purine-nucleoside phosphorylase: punA (S1361_24550); purine-nucleoside/S-methyl-5'-thioadenosine phosphorylase / adenosine deaminase: yfiH.
6. Hypoxanthine <=> Xanthine. Hypoxanthine + NAD+ + H2O <=> Xanthine + NADH + H+ (R01768, EC 1.17.1.4). Catalysed by xanthine dehydrogenase YagR molybdenum-binding subunit: xdhA1, xdhA2; xanthine dehydrogenase YagS FAD-binding subunit: hcrB1, hcrB2; xanthine dehydrogenase YagT iron-sulfur-binding subunit: cutS, kdhB.
7. Xanthine <=> Urate. Reaction R02103 (xdhA1, xdhA2, hcrB1, hcrB2, cutS, kdhB), as in step 1 of reaction sequence 18.

Reaction sequence 21:
1. Chorismate <=> 3-[(1-Carboxyvinyl)oxy]benzoate. Chorismate <=> 3-[(1-Carboxyvinyl)oxy]benzoate + H2O (R10666, EC 4.2.1.151). Catalysed by chorismate dehydratase: mqnA (S1361_22860).
2. 3-[(1-Carboxyvinyl)oxy]benzoate <=> 6-Amino-6-deoxyfutalosine. S-Adenosyl-L-methionine + 3-[(1-Carboxyvinyl)oxy]benzoate + H2O <=> 6-Amino-6-deoxyfutalosine + L-Methionine + HCO3- (R10667, EC 2.5.1.120). Catalysed by aminodeoxyfutalosine synthase: mqnE2 (S1361_22795).
3. 6-Amino-6-deoxyfutalosine <=> Futalosine. 6-Amino-6-deoxyfutalosine + H2O <=> Futalosine + Ammonia (R10695, EC 3.5.4.40). Catalysed by aminodeoxyfutalosine deaminase: add2 (S1361_28125).
4. Futalosine <=> Dehypoxanthine futalosine. Futalosine + H2O <=> Dehypoxanthine futalosine + Hypoxanthine (R08587, EC 3.2.2.26). Catalysed by futalosine hydrolase: mqnB (S1361_18070).
5. Dehypoxanthine futalosine <=> Cyclic dehypoxanthine futalosine. Dehypoxanthine futalosine + S-Adenosyl-L-methionine <=> Cyclic dehypoxanthine futalosine + 5'-Deoxyadenosine + L-Methionine (R08588, EC 1.21.98.1). Catalysed by cyclic dehypoxanthinyl futalosine synthase: mqnE3 (S1361_22870).
6. Cyclic dehypoxanthine futalosine <=> 1,4-Dihydroxy-6-naphthoate. Cyclic dehypoxanthine futalosine <=> 1,4-Dihydroxy-6-naphthoate + Glycerone (R08589, EC 4.1.99.29). Catalysed by 5,8-dihydroxy-2-naphthoate synthase: mqnD (S1361_18075).

Reaction sequence 22:
1. Ammonia <=> L-Glutamine. ATP + L-Glutamate + Ammonia <=> ADP + Orthophosphate + L-Glutamine (R00253, EC 6.3.1.2). Catalysed by glutamine synthetase: glnA1 (S1361_08915), glnA2 (S1361_12095), glnII (S1361_12160), glnA3 (S1361_12320), glnA4 (S1361_33470).
2. L-Glutamine <=> Carbamoyl phosphate. 2 ATP + L-Glutamine + HCO3- + H2O <=> 2 ADP + Orthophosphate + L-Glutamate + Carbamoyl phosphate (R00575, EC 6.3.5.5). Catalysed by carbamoyl-phosphate synthase large subunit: carB (S1361_08170); carbamoyl-phosphate synthase small subunit: carA1 (S1361_08175).
3. Carbamoyl phosphate <=> L-Citrulline. Carbamoyl phosphate + L-Ornithine <=> Orthophosphate + L-Citrulline (R01398, EC 2.1.3.3). Catalysed by ornithine carbamoyltransferase: argF (S1361_29660), arcB (S1361_31870).
4. L-Citrulline <=> N-(L-Arginino)succinate. ATP + L-Citrulline + L-Aspartate <=> AMP + Diphosphate + N-(L-Arginino)succinate (R01954, EC 6.3.4.5). Catalysed by argininosuccinate synthase: argG (S1361_08640).
5. N-(L-Arginino)succinate <=> L-Arginine. N-(L-Arginino)succinate <=> Fumarate + L-Arginine (R01086, EC 4.3.2.1). Catalysed by argininosuccinate lyase: argH (S1361_08635).
6. L-Arginine <=> CO2 + Ammonia. L-Arginine + 2 H2O <=> L-Ornithine + CO2 + 2 Ammonia (R13308, EC 3.5.3.27). Catalysed by arginine dihydrolase: S1361_06770.

Reaction sequence 23:
1. L-Glutamate <=> N-Acetyl-L-glutamate. Acetyl-CoA + L-Glutamate <=> CoA + N-Acetyl-L-glutamate (R00259, EC 2.3.1.1). Catalysed by amino-acid N-acetyltransferase: argA (S1361_22155); glutamate N-acetyltransferase / amino-acid N-acetyltransferase: argJ (S1361_08750); N-acetylglutamate synthase: S1361_25395.
2. N-Acetyl-L-glutamate <=> N-Acetyl-L-glutamate 5-phosphate. ATP + N-Acetyl-L-glutamate <=> ADP + N-Acetyl-L-glutamate 5-phosphate (R02649, EC 2.7.2.8). Catalysed by acetylglutamate kinase: argB1 (S1361_08745).
3. N-Acetyl-L-glutamate 5-phosphate <=> N-Acetyl-L-glutamate 5-semialdehyde. N-Acetyl-L-glutamate 5-semialdehyde + Orthophosphate + NADP+ <=> N-Acetyl-L-glutamate 5-phosphate + NADPH + H+ (R03443, EC 1.2.1.38). Catalysed by N-acetyl-gamma-glutamyl-phosphate reductase: argC1 (S1361_08755).
4. N-Acetyl-L-glutamate 5-semialdehyde <=> N-Acetylornithine. N-Acetylornithine + 2-Oxoglutarate <=> N-Acetyl-L-glutamate 5-semialdehyde + L-Glutamate (R02283, EC 2.6.1.11). Catalysed by acetylornithine/N-succinyldiaminopimelate aminotransferase: argD1.
5. N-Acetylornithine <=> L-Ornithine. N-Acetylornithine + L-Glutamate <=> L-Ornithine + N-Acetyl-L-glutamate (R02282, EC 2.3.1.35). Catalysed by glutamate N-acetyltransferase / amino-acid N-acetyltransferase: argJ.

Reaction sequence 24:
1. IMP <=> Xanthosine 5'-phosphate. IMP + NAD+ + H2O <=> Xanthosine 5'-phosphate + NADH + H+ (R01130, EC 1.1.1.205). Catalysed by IMP dehydrogenase: guaB3 (S1361_23800), S1361_23805.
2. Xanthosine 5'-phosphate <=> GMP. ATP + Xanthosine 5'-phosphate + Ammonia <=> AMP + Diphosphate + GMP (R01230, EC 6.3.5.2). Catalysed by GMP synthase (glutamine-hydrolysing): guaA1 (S1361_23880). Alternatively: ATP + Xanthosine 5'-phosphate + L-Glutamine + H2O <=> AMP + Diphosphate + GMP + L-Glutamate (R01231, EC 6.3.5.2). Catalysed by GMP synthase (glutamine-hydrolysing): guaA1.
3. GMP <=> GDP. ATP + GMP <=> ADP + GDP (R00332, EC 2.7.4.8). Catalysed by guanylate kinase: gmk (S1361_08150).
4. GDP <=> GTP. ATP + GDP <=> ADP + GTP (R00330, EC 2.7.4.6). Catalysed by nucleoside-diphosphate kinase: ndkA.

Reaction sequence 25:
1. UMP <=> UDP. ATP + UMP <=> ADP + UDP (R00158, EC 2.7.4.22). Catalysed by uridylate kinase: pyrH (S1361_27970).
2. UDP <=> UTP. ATP + UDP <=> ADP + UTP (R00156, EC 2.7.4.6). Catalysed by nucleoside-diphosphate kinase: ndkA.
3. UTP <=> CTP. ATP + UTP + Ammonia <=> ADP + Orthophosphate + CTP (R00571, EC 6.3.4.2). Catalysed by CTP synthase: pyrG1 (S1361_09780). Alternatively: ATP + UTP + L-Glutamine + H2O <=> ADP + Orthophosphate + CTP + L-Glutamate (R00573, EC 6.3.4.2). Catalysed by CTP synthase: pyrG1.
4. CTP <=> CDP. ATP + CDP <=> ADP + CTP (R00570, EC 2.7.4.6). Catalysed by nucleoside-diphosphate kinase: ndkA.

Reaction sequence 26:
1. L-Aspartate <=> 4-Phospho-L-aspartate. Reaction R00480 (ask), as in step 1 of reaction sequence 8.
2. 4-Phospho-L-aspartate <=> L-Aspartate 4-semialdehyde. Reaction R02291 (asd1, asd2), as in step 2 of reaction sequence 8.
3. L-Aspartate 4-semialdehyde <=> L-2,4-Diaminobutanoate. L-Glutamate + L-Aspartate 4-semialdehyde <=> 2-Oxoglutarate + L-2,4-Diaminobutanoate (R06977, EC 2.6.1.76). Catalysed by diaminobutyrate-2-oxoglutarate transaminase: ectB (S1361_10240), dat (S1361_28765).
4. L-2,4-Diaminobutanoate <=> N(gamma)-Acetyldiaminobutyrate. L-2,4-Diaminobutanoate + Acetyl-CoA <=> N(gamma)-Acetyldiaminobutyrate + CoA (R06978, EC 2.3.1.178). Catalysed by L-2,4-diaminobutyric acid acetyltransferase: ectA (S1361_10235).
5. N(gamma)-Acetyldiaminobutyrate <=> Ectoine. N(gamma)-Acetyldiaminobutyrate <=> H2O + Ectoine (R06979, EC 4.2.1.108). Catalysed by L-ectoine synthase: ectC (S1361_10245).

Reaction sequence 27:
1. L-Aspartate <=> Iminoaspartate. L-Aspartate + Oxygen <=> Iminoaspartate + Hydrogen peroxide (R00481, EC 1.4.3.16). Catalysed by L-aspartate oxidase: nadB1 (S1361_22125).
2. Iminoaspartate <=> Quinolinate. Quinolinate + 2 H2O + Orthophosphate <=> Iminoaspartate + Glycerone phosphate (R04292, EC 2.5.1.72). Catalysed by quinolinate synthase: nadA (S1361_11875).
3. Quinolinate <=> Nicotinate D-ribonucleotide. Nicotinate D-ribonucleotide + Diphosphate + CO2 <=> Quinolinate + 5-Phospho-alpha-D-ribose 1-diphosphate (R03348, EC 2.4.2.19). Catalysed by nicotinate-nucleotide pyrophosphorylase (carboxylating): nadC (S1361_22130).
4. Nicotinate D-ribonucleotide <=> Deamino-NAD+. ATP + Nicotinate D-ribonucleotide <=> Diphosphate + Deamino-NAD+ (R03005, EC 2.7.7.18). Catalysed by nicotinate-nucleotide adenylyltransferase: nadD (S1361_14120).
5. Deamino-NAD+ <=> NAD+. ATP + Deamino-NAD+ + L-Glutamine + H2O <=> AMP + Diphosphate + NAD+ + L-Glutamate (R00257, EC 6.3.5.1). Catalysed by NAD+ synthase (glutamine-hydrolysing): nadE (S1361_21520).

Reaction sequence 28:
1. L-Valine <=> 3-Methyl-2-oxobutanoic acid. Reaction R01214 (ilvE1, ilvE2, ilvE3), as in step 5 of reaction sequence 4.
2. 3-Methyl-2-oxobutanoic acid <=> 2-Dehydropantoate. 5,10-Methylenetetrahydrofolate + 3-Methyl-2-oxobutanoic acid + H2O <=> Tetrahydrofolate + 2-Dehydropantoate (R01226, EC 2.1.2.11). Catalysed by 3-methyl-2-oxobutanoate hydroxymethyltransferase: panB (S1361_12390).
3. 2-Dehydropantoate <=> (R)-Pantoate. (R)-Pantoate + NADP+ <=> 2-Dehydropantoate + NADPH + H+ (R02472, EC 1.1.1.169). Catalysed by 2-dehydropantoate 2-reductase: panE (S1361_13070), S1361_30540.
4. New starting compound: L-Aspartate <=> beta-Alanine. L-Aspartate <=> beta-Alanine + CO2 (R00489, EC 4.1.1.11, 4.1.1.15). Catalysed by aspartate 1-decarboxylase: panD (S1361_34405); glutamate decarboxylase: gadB (S1361_21970).
5. (R)-Pantoate + beta-Alanine <=> Pantothenate. ATP + (R)-Pantoate + beta-Alanine <=> AMP + Diphosphate + Pantothenate (R02473, EC 6.3.2.1). Catalysed by pantoate--beta-alanine ligase: panC (S1361_22120).

Reaction sequence 29:
1. Pimeloyl-[acyl-carrier protein] <=> 8-Amino-7-oxononanoate. Pimeloyl-[acyl-carrier protein] + L-Alanine <=> 8-Amino-7-oxononanoate + Acyl-carrier protein + CO2 (R10124, EC 2.3.1.47). Catalysed by 8-amino-7-oxononanoate synthase: bioF1 (S1361_06910).
2. New starting compound: Pimeloyl-CoA <=> 8-Amino-7-oxononanoate. Pimeloyl-CoA + L-Alanine <=> 8-Amino-7-oxononanoate + CoA + CO2 (R03210, EC 2.3.1.47). Catalysed by 8-amino-7-oxononanoate synthase: bioF1.
3. 8-Amino-7-oxononanoate <=> 7,8-Diaminononanoate. S-Adenosyl-L-methionine + 8-Amino-7-oxononanoate <=> S-Adenosyl-4-methylthio-2-oxobutanoate + 7,8-Diaminononanoate (R03231, EC 2.6.1.62). Catalysed by adenosylmethionine---8-amino-7-oxononanoate aminotransferase: bioA (S1361_06920).
4. 7,8-Diaminononanoate <=> Dethiobiotin. ATP + 7,8-Diaminononanoate + CO2 <=> ADP + Orthophosphate + Dethiobiotin (R03182, EC 6.3.3.3). Catalysed by dethiobiotin synthetase: bioD (S1361_06925).
5. Dethiobiotin <=> Biotin. Dethiobiotin + Sulfur donor + 2 S-Adenosyl-L-methionine + 2 e- + 2 H+ <=> Biotin + 2 L-Methionine + 2 5'-Deoxyadenosine (R01078, EC 2.8.1.6). Catalysed by biotin synthase: bioB (S1361_06915).

Reaction sequence 30:
1. Sulfate <=> Adenylyl sulfate. ATP + Sulfate <=> Diphosphate + Adenylyl sulfate (R00529, EC 2.7.7.4). Catalysed by sulfate adenylyltransferase subunit 1: cysNC (S1361_30625); sulfate adenylyltransferase subunit 2: cysD (S1361_30630).
2. Adenylyl sulfate <=> 3'-Phosphoadenylyl sulfate. ATP + Adenylyl sulfate <=> ADP + 3'-Phosphoadenylyl sulfate (R00509, EC 2.7.1.25). Catalysed by adenylylsulfate kinase: sat_cysC (S1361_30635).
3. 3'-Phosphoadenylyl sulfate <=> Sulfite. Thioredoxin + 3'-Phosphoadenylyl sulfate <=> Thioredoxin disulfide + Sulfite + Adenosine 3',5'-bisphosphate (R02021, EC 1.8.4.8). Catalysed by phosphoadenosine phosphosulfate reductase: cysH (S1361_30640).
4. Sulfite <=> Hydrogen sulfide. Hydrogen sulfide + 3 NADP+ + 3 H2O <=> Sulfite + 3 NADPH + 3 H+ (R00858, EC 1.8.1.2). Catalysed by sulfite reductase (NADPH) flavoprotein alpha-component: narB (S1361_04345). Alternatively: Hydrogen sulfide + 6 Oxidized ferredoxin + 3 H2O <=> Sulfite + 6 Reduced ferredoxin + 6 H+ (R00859, EC 1.8.7.1). Catalysed by sulfite reductase (ferredoxin): sir (S1361_30650).

Reaction sequence 31:
1. L-Lysine <=> Cadaverine. L-Lysine <=> Cadaverine + CO2 (R00462, EC 4.1.1.18). Catalysed by lysine decarboxylase: ddc2 (S1361_15225).
2. Cadaverine <=> N-Hydroxycadaverine. Cadaverine + FADH2 + Oxygen <=> N-Hydroxycadaverine + FAD + H2O (R13598, EC 1.14.13.-). Catalysed by putrescine/cadaverine/1,3-diaminopropane N-hydroxylase: iucD1 (S1361_11075), iucD2 (S1361_15230).
3. N-Hydroxycadaverine <=> N1-Hydroxy-N1-succinylcadaverine. N-Hydroxycadaverine + Succinyl-CoA <=> N1-Hydroxy-N1-succinylcadaverine + CoA (R13599, EC 2.3.1.-). Catalysed by hydroxycadaverine acyltransferase: iucB1 (S1361_15235).
4. N1-Hydroxy-N1-succinylcadaverine <=> Desferrioxamine G1. 3 N1-Hydroxy-N1-succinylcadaverine + ATP <=> Desferrioxamine G1 + Diphosphate + AMP + H2O (R13601, EC 6.3.2.-). Catalysed by desferrioxamine E synthetase: iucC (S1361_15240).
5. Desferrioxamine G1 <=> Desferrioxamine E. Desferrioxamine G1 + ATP <=> Desferrioxamine E + Diphosphate + AMP (R13602, EC 2.3.1.-). Catalysed by desferrioxamine E synthetase: iucC.

The pathway described above: Metabolic pathways - Streptomyces cyanogenus
KEGG pathway scyg01100
